Cardiolipin Biosynthesis CL(8:0/11:0/i-12:0/19:0) (SMP0228596)

Organism: Homo sapiens
Category: Metabolite Pathway / Metabolic

Summary
Cardiolipin (CL) is an important component of the inner mitochondrial membrane where it constitutes about 20% of the total lipid composition. It is essential for the optimal function of numerous enzymes that are involved in mitochondrial energy metabolism (Wikipedia). Cardiolipin biosynthesis occurs mainly in the mitochondria, but there also exists an alternative synthesis route for CDP-diacylglycerol that takes place in the endoplasmic reticulum. This second route may supplement this pathway. All membrane-localized enzymes are coloured dark green in the image. First, dihydroxyacetone phosphate (or glycerone phosphate) from glycolysis is used by the cytosolic enzyme glycerol-3-phosphate dehydrogenase [NAD(+)] to synthesize sn-glycerol 3-phosphate. Second, the mitochondrial outer membrane enzyme glycerol-3-phosphate acyltransferase esterifies an acyl-group to the sn-1 position of sn-glycerol 3-phosphate to form 1-acyl-sn-glycerol 3-phosphate (lysophosphatidic acid or LPA). Third, the enzyme 1-acyl-sn-glycerol-3-phosphate acyltransferase converts LPA into phosphatidic acid (PA or 1,2-diacyl-sn-glycerol 3-phosphate) by esterifying an acyl-group to the sn-2 position of the glycerol backbone. PA is then transferred to the inner mitochondrial membrane to continue cardiolipin synthesis. Fourth, magnesium-dependent phosphatidate cytidylyltransferase catalyzes the conversion of PA into CDP-diacylglycerol. Fifth, CDP-diacylglycerol--glycerol-3-phosphate 3-phosphatidyltransferase synthesizes phosphatidylglycerophosphate (PGP). Sixth, phosphatidylglycerophosphatase and protein-tyrosine phosphatase dephosphorylates PGP to form phosphatidylglycerol (PG). Last, cardiolipin synthase catalyzes the synthesis of cardiolipin by transferring a phosphatidyl group from a second CDP-diacylglycerol to PG. It requires a divalent metal cation cofactor.

Proteins
Glycerol-3-phosphate dehydrogenase [NAD(+)], cytoplasmic (GPD1, P21695); 1-Acyl-sn-glycerol-3-phosphate acyltransferase epsilon (AGPAT5, Q9NUQ2); Phosphatidate cytidylyltransferase 2 (CDS2, O95674); CDP-diacylglycerol--glycerol-3-phosphate 3-phosphatidyltransferase, mitochondrial (PGS1, Q32NB8); Phosphatidylglycerophosphatase and protein-tyrosine phosphatase 1 (PTPMT1, Q8WUK0); Cardiolipin synthase (CRLS1, Q9UJA2); Glycerol-3-phosphate acyltransferase

Genes in the diagram
GPAM

Metabolites
Coenzyme A; Cytidine monophosphate; Cytidine triphosphate; Dihydroxyacetone phosphate; Glycerol 3-phosphate; Hydrogen Ion; LysoPA(8:0/0:0); NAD; NADH; Octanoyl-CoA; PG(16:0/16:0); Phosphate; Pyrophosphate; Undecanoyl-CoA; Water

Reactions among these elements
1. Dihydroxyacetone phosphate + NADH => Glycerol 3-phosphate + NAD; catalyst: Glycerol-3-phosphate dehydrogenase [NAD(+)], cytoplasmic (GPD1)
2. Octanoyl-CoA + Glycerol 3-phosphate => Coenzyme A + LysoPA(8:0/0:0); catalyst: Glycerol-3-phosphate acyltransferase (GPAM)

References
PMID 16678169, PMID 21173190, PMID 22409430, PMID 16460752, PMID 24549054, PMID 7772607, PMID 14702039, PMID 17974005